A KEGG organism pathway
Organism: Bradyrhizobium sp. BTAi1 (Prokaryotes > Bacteria > Alphaproteobacteria > Bradyrhizobium) (part 6 of 10)
Projected from a reference pathway through KEGG orthologs, so not all of it need apply to this organism.

## Reaction sequence 93 (genes listed for only part of it)
2) 5,10-Methylenetetrahydrofolate <=> 5,10-Methenyltetrahydrofolate. 5,10-Methylenetetrahydrofolate + NADP+ <=> 5,10-Methenyltetrahydrofolate + NADPH (R01220, EC 1.5.1.5). Catalysed by methylenetetrahydrofolate dehydrogenase (NADP+) / methenyltetrahydrofolate cyclohydrolase: folD (BBta_0269).
3) 5,10-Methenyltetrahydrofolate <=> 10-Formyltetrahydrofolate. 5,10-Methenyltetrahydrofolate + H2O <=> 10-Formyltetrahydrofolate + H+ (R01655, EC 3.5.4.9). Catalysed by methylenetetrahydrofolate dehydrogenase (NADP+) / methenyltetrahydrofolate cyclohydrolase: folD.
4) 10-Formyltetrahydrofolate <=> Tetrahydrofolate. Reaction R00943. No gene is listed for this step.

## Reaction sequence 94
1) Phosphoenolpyruvate <=> Oxaloacetate. Reaction R00345 (ppc), as in step 3 of reaction sequence 61.
2) Oxaloacetate <=> L-Aspartate. L-Aspartate + 2-Oxoglutarate <=> Oxaloacetate + L-Glutamate (R00355, EC 2.6.1.1). Catalysed by aspartate aminotransferase: aatB, aatA.
3) L-Aspartate <=> Oxaloacetate. Reaction R00355 (aatB, aatA), as in step 2 of reaction sequence 94.
4) Oxaloacetate <=> Phosphoenolpyruvate. ATP + Oxaloacetate <=> ADP + Phosphoenolpyruvate + CO2 (R00341, EC 4.1.1.49). Catalysed by phosphoenolpyruvate carboxykinase (ATP): pckA (BBta_7365).

## Reaction sequence 95 (genes listed for only part of it)
1) 3,4-Dihydroxyphenylacetate <=> 2-Hydroxy-5-carboxymethylmuconate semialdehyde. 3,4-Dihydroxyphenylacetate + Oxygen <=> 2-Hydroxy-5-carboxymethylmuconate semialdehyde (R03303, EC 1.13.11.15). Catalysed by 3,4-dihydroxyphenylacetate 2,3-dioxygenase: hpcB (BBta_3528).
2) 2-Hydroxy-5-carboxymethylmuconate semialdehyde <=> 5-Carboxymethyl-2-hydroxymuconate. 2-Hydroxy-5-carboxymethylmuconate semialdehyde + NAD+ + H2O <=> 5-Carboxymethyl-2-hydroxymuconate + NADH + H+ (R04418, EC 1.1.1.312, 1.2.1.60). Catalysed by 5-carboxymethyl-2-hydroxymuconic-semialdehyde dehydrogenase: BBta_2939; 2-hydroxy-4-carboxymuconate semialdehyde hemiacetal dehydrogenase: ligC (BBta_2703).
3) 5-Carboxymethyl-2-hydroxymuconate <=> 5-Carboxy-2-oxohept-3-enedioate (R04379, EC 5.3.3.10). Catalysed by 5-carboxymethyl-2-hydroxymuconate isomerase: BBta_2940.
4) 5-Carboxy-2-oxohept-3-enedioate <=> 2-Hydroxyhepta-2,4-dienedioate. Reaction R04380. No gene is listed for this step.
5) 2-Hydroxyhepta-2,4-dienedioate <=> 2-Oxohept-3-enedioate. Reaction R04134. No gene is listed for this step.

## Reaction sequence 96 (genes listed for only part of it)
1) Pyruvate <=> (R)-2-Methylmalate. Reaction R07399. No gene is listed for this step.
2) (R)-2-Methylmalate <=> 2-Methylmaleate. (R)-2-Methylmalate <=> 2-Methylmaleate + H2O (R03896, EC 4.2.1.35). Catalysed by 3-isopropylmalate/(R)-2-methylmalate dehydratase large subunit: leuC; 3-isopropylmalate/(R)-2-methylmalate dehydratase small subunit: leuD.
3) 2-Methylmaleate <=> D-erythro-3-Methylmalate. 2-Methylmaleate + H2O <=> D-erythro-3-Methylmalate (R03898, EC 4.2.1.35). Catalysed by 3-isopropylmalate/(R)-2-methylmalate dehydratase large subunit: leuC; 3-isopropylmalate/(R)-2-methylmalate dehydratase small subunit: leuD.
4) D-erythro-3-Methylmalate <=> 2-Oxobutanoate. 2-Oxobutanoate + CO2 + NADH + H+ <=> D-erythro-3-Methylmalate + NAD+ (R00994, EC 1.1.1.85). Catalysed by 3-isopropylmalate dehydrogenase: leuB, BBta_2804.

## Reaction sequence 97 (genes listed for only part of it)
1) Nicotinate <=> 6-Hydroxynicotinate. Nicotinate + H2O + 2 Ferricytochrome <=> 6-Hydroxynicotinate + 2 Ferrocytochrome + 2 H+ (R09473, EC 1.17.2.1). Catalysed by nicotinate dehydrogenase subunit A: BBta_2424; nicotinate dehydrogenase subunit B: BBta_2423.
2) 6-Hydroxynicotinate <=> 2,5-Dihydroxypyridine. Reaction R08764. No gene is listed for this step.
3) 2,5-Dihydroxypyridine <=> N-Formylmaleamic acid. Reaction R09125. No gene is listed for this step.
4) N-Formylmaleamic acid <=> Maleamate. Reaction R09126. No gene is listed for this step.
5) Maleamate <=> Maleic acid. Maleic acid + Ammonia <=> Maleamate + H2O (R03540, EC 3.5.1.107). Catalysed by maleamate amidohydrolase: BBta_1129.
6) Maleic acid <=> Fumarate (R01087, EC 5.2.1.1). Catalysed by maleate isomerase: BBta_6543.

## Reaction sequence 98 (genes listed for only part of it)
1) Betaine <=> N,N-Dimethylglycine. Reaction R13016. No gene is listed for this step.
2) N,N-Dimethylglycine <=> Sarcosine. Reaction R01564 or R01565 or R13028. No gene is listed for this step.
3) Sarcosine <=> Glycine. Sarcosine + H2O + Oxygen <=> Glycine + Formaldehyde + Hydrogen peroxide (R00610, EC 1.5.3.1). Catalysed by sarcosine oxidase: BBta_2484.
4) Glycine <=> L-Serine. Reaction R00945 (glyA), as in step 6 of reaction sequence 65.
5) L-Serine <=> Pyruvate. L-Serine <=> Pyruvate + Ammonia (R00220, EC 4.3.1.17, 4.3.1.19). Catalysed by threonine dehydratase: BBta_3984, BBta_5562, BBta_6086; L-serine/L-threonine ammonia-lyase: BBta_7663.

## Reaction sequence 99 (genes listed for only part of it)
1) GMP <=> Guanosine. GMP + H2O <=> Guanosine + Orthophosphate (R01227, EC 3.1.3.5). Catalysed by 5'-nucleotidase: BBta_2482; 5'/3'-nucleotidase: surE.
2) Guanosine <=> Guanine. Guanosine + Orthophosphate <=> Guanine + alpha-D-Ribose 1-phosphate (R02147, EC 2.4.2.1). Catalysed by purine-nucleoside/S-methyl-5'-thioadenosine phosphorylase / adenosine deaminase: BBta_1763.
3) Guanine <=> Xanthine. Reaction R01676. No gene is listed for this step.
4) Xanthine <=> Urate. Reaction R02103 (BBta_0870, BBta_6204, BBta_0871, BBta_6205, BBta_4811, BBta_0872, BBta_6206), as in step 7 of reaction sequence 25.

## Reaction sequence 100 (genes listed for only part of it)
1) 5-(2-Hydroxyethyl)-4-methylthiazole <=> 4-Methyl-5-(2-phosphooxyethyl)thiazole. Reaction R04448. No gene is listed for this step.
2) New starting compound: 4-Amino-5-hydroxymethyl-2-methylpyrimidine <=> 4-Amino-2-methyl-5-(phosphooxymethyl)pyrimidine. ATP + 4-Amino-5-hydroxymethyl-2-methylpyrimidine <=> ADP + 4-Amino-2-methyl-5-(phosphooxymethyl)pyrimidine (R03471, EC 2.7.1.49). Catalysed by hydroxymethylpyrimidine/phosphomethylpyrimidine kinase: thiD.
3) 4-Amino-2-methyl-5-(phosphooxymethyl)pyrimidine <=> 4-Amino-5-hydroxymethyl-2-methylpyrimidine diphosphate. Reaction R04509 (thiD), as in step 7 of reaction sequence 78.
4) 4-Amino-5-hydroxymethyl-2-methylpyrimidine diphosphate + 4-Methyl-5-(2-phosphooxyethyl)thiazole <=> Thiamin monophosphate. 4-Amino-5-hydroxymethyl-2-methylpyrimidine diphosphate + 4-Methyl-5-(2-phosphooxyethyl)thiazole <=> Diphosphate + Thiamin monophosphate (R03223, EC 2.5.1.3). Catalysed by thiamine-phosphate pyrophosphorylase: thiE, BBta_6930.

## Reaction sequence 101 (genes listed for only part of it)
1) S,S-Dimethyl-beta-propiothetin <=> 3-(Methylthio)propanoate. Reaction R10333. No gene is listed for this step.
2) 3-(Methylthio)propanoate <=> 3-(Methylthio)propanoyl-CoA. ATP + 3-(Methylthio)propanoate + CoA <=> AMP + Diphosphate + 3-(Methylthio)propanoyl-CoA (R10820, EC 6.2.1.44). Catalysed by 3-(methylthio)propionyl---CoA ligase: alkK (BBta_2455), alkK (BBta_2639), BBta_4096.
3) 3-(Methylthio)propanoyl-CoA <=> 3-(Methylthio)acryloyl-CoA. 3-(Methylthio)propanoyl-CoA + Acceptor <=> 3-(Methylthio)acryloyl-CoA + Reduced acceptor (R11130, EC 1.3.99.41). Catalysed by 3-(methylsulfanyl)propanoyl-CoA dehydrogenase: BBta_0815, BBta_2498.
4) 3-(Methylthio)acryloyl-CoA <=> Methanethiol + Acetaldehyde. 3-(Methylthio)acryloyl-CoA + 2 H2O <=> Acetaldehyde + Methanethiol + CoA + CO2 (R10936, EC 4.2.1.155). Catalysed by (methylthio)acryloyl-CoA hydratase: BBta_5093, BBta_7093.

## Reaction sequence 102 (genes listed for only part of it)
1) 1,6-Anhydro-N-acetyl-beta-muramate <=> N-Acetylmuramic acid 6-phosphate. ATP + 1,6-Anhydro-N-acetyl-beta-muramate + H2O <=> ADP + N-Acetylmuramic acid 6-phosphate (R12755, EC 2.7.1.170). Catalysed by anhydro-N-acetylmuramic acid kinase: BBta_3961.
2) N-Acetylmuramic acid 6-phosphate <=> N-Acetylmuramate. Reaction R11785. No gene is listed for this step.
3) N-Acetylmuramate <=> N-Acetylmuramic acid alpha-1-phosphate. N-Acetylmuramate + ATP <=> N-Acetylmuramic acid alpha-1-phosphate + ADP (R11024, EC 2.7.1.221). Catalysed by N-acetylmuramate 1-kinase: BBta_0086.
4) N-Acetylmuramic acid alpha-1-phosphate <=> UDP-N-acetylmuramate. N-Acetylmuramic acid alpha-1-phosphate + UTP <=> UDP-N-acetylmuramate + Diphosphate (R11025, EC 2.7.7.99). Catalysed by N-acetyl-alpha-D-muramate 1-phosphate uridylyltransferase: BBta_0088.

## Reaction sequence 103 (genes listed for only part of it)
1) Chorismate <=> Prephenate. Reaction R01715. No gene is listed for this step.
2) Prephenate <=> Phenylpyruvate. Prephenate <=> Phenylpyruvate + H2O + CO2 (R01373, EC 4.2.1.51, 4.2.1.91). Catalysed by cyclohexadienyl dehydratase: BBta_4123; prephenate dehydratase: pheA (BBta_7058).
3) Phenylpyruvate <=> L-Phenylalanine. L-Phenylalanine + 2-Oxoglutarate <=> Phenylpyruvate + L-Glutamate (R00694, EC 2.6.1.1, 2.6.1.57, 2.6.1.9). Catalysed by aspartate aminotransferase: aatB, aatA; histidinol-phosphate aminotransferase: hisC, BBta_3457; aromatic-amino-acid transaminase: tyrB, BBta_4224.

## Reaction sequence 104 (genes listed for only part of it)
1) Chorismate <=> Prephenate. Reaction R01715. No gene is listed for this step.
2) Prephenate <=> L-Arogenate. Oxaloacetate + L-Arogenate <=> L-Aspartate + Prephenate (R01731, EC 2.6.1.57). Catalysed by aromatic-amino-acid transaminase: tyrB, BBta_4224.
3) L-Arogenate <=> L-Tyrosine. L-Arogenate + NAD+ <=> L-Tyrosine + CO2 + NADH + H+ (R00732, EC 1.3.1.43). Catalysed by cyclohexadieny/prephenate dehydrogenase: tyrC (BBta_1182).

## Reaction sequence 105 (genes listed for only part of it)
1) Putrescine <=> N-Acetylputrescine. Reaction R01156. No gene is listed for this step.
2) N-Acetylputrescine <=> N4-Acetylaminobutanal. N-Acetylputrescine + H2O + Oxygen <=> N4-Acetylaminobutanal + Ammonia + Hydrogen peroxide (R04025, EC 1.4.3.4). Catalysed by monoamine oxidase: BBta_0261, BBta_2164.
3) N4-Acetylaminobutanal <=> 4-Acetamidobutanoate. N4-Acetylaminobutanal + NAD+ + H2O <=> 4-Acetamidobutanoate + NADH + H+ (R05050, EC 1.2.1.3). Catalysed by aldehyde dehydrogenase (NAD+): BBta_1974, BBta_2831, BBta_3841, BBta_7827.
4) 4-Acetamidobutanoate <=> 4-Aminobutanoate. Reaction R01987. No gene is listed for this step.

## Reaction sequence 106 (genes listed for only part of it)
1) Triacylglycerol <=> 1,2-Diacyl-sn-glycerol. Triacylglycerol + H2O <=> 1,2-Diacyl-sn-glycerol + Fatty acid (R02250, EC 3.1.1.3). Catalysed by triacylglycerol lipase: BBta_3866.
2) 1,2-Diacyl-sn-glycerol <=> 1-Acylglycerol. 1,2-Diacyl-sn-glycerol + H2O <=> 1-Acylglycerol + Fatty acid (R02687, EC 3.1.1.3). Catalysed by triacylglycerol lipase: BBta_3866.
3) 1-Acylglycerol <=> Glycerol. Reaction R01351. No gene is listed for this step.

## Reaction sequence 107 (genes listed for only part of it)
1) D-Galactose <=> alpha-D-Galactose (R10619, EC 5.1.3.3). Catalysed by aldose 1-epimerase: BBta_2135.
2) alpha-D-Galactose <=> alpha-D-Galactose 1-phosphate. Reaction R01092. No gene is listed for this step.
3) alpha-D-Galactose 1-phosphate + UDP-glucose <=> UDP-alpha-D-galactose + D-Glucose 1-phosphate. Reaction R00955. No gene is listed for this step.
4) UDP-alpha-D-galactose <=> UDP-glucose. UDP-glucose <=> UDP-alpha-D-galactose (R00291, EC 5.1.3.2). Catalysed by UDP-glucose 4-epimerase: BBta_2109, galE (BBta_5674).

## Reaction sequence 108 (genes listed for only part of it)
1) Catechol <=> cis,cis-Muconate. Catechol + Oxygen <=> cis,cis-Muconate (R00817, EC 1.13.11.1). Catalysed by catechol 1,2-dioxygenase: BBta_7639.
2) cis,cis-Muconate <=> (S)-5-Oxo-2,5-dihydrofuran-2-acetate. Reaction R06989. No gene is listed for this step.
3) (S)-5-Oxo-2,5-dihydrofuran-2-acetate <=> 2-Oxo-2,3-dihydrofuran-5-acetate. Reaction R06990. No gene is listed for this step.
4) 2-Oxo-2,3-dihydrofuran-5-acetate <=> 3-Oxoadipate. 2-Oxo-2,3-dihydrofuran-5-acetate + H2O <=> 3-Oxoadipate (R02991, EC 3.1.1.24). Catalysed by 3-oxoadipate enol-lactonase: catD (BBta_5320).

## Reaction sequence 109
1) Starch <=> D-Glucose 1-phosphate. Starch + Orthophosphate <=> Amylose + D-Glucose 1-phosphate (R02111, EC 2.4.1.1). Catalysed by glycogen phosphorylase: glgP (BBta_7363); 4-alpha-glucanotransferase: BBta_6321.
2) D-Glucose 1-phosphate <=> D-Glucose 6-phosphate (R08639, EC 5.4.2.2). Catalysed by phosphoglucomutase: pgm; phosphomannomutase / phosphoglucomutase: BBta_7350.

## Reaction sequence 110 (genes listed for only part of it)
1) Sedoheptulose 7-phosphate <=> D-glycero-alpha-D-manno-Heptose 7-phosphate (R09769, EC 5.3.1.28). Catalysed by D-sedoheptulose 7-phosphate isomerase: lpcA, BBta_5634, gmhA.
2) D-glycero-alpha-D-manno-Heptose 7-phosphate <=> D-glycero-alpha-D-manno-Heptose 1,7-bisphosphate. Reaction R09770. No gene is listed for this step.
3) D-glycero-alpha-D-manno-Heptose 1,7-bisphosphate <=> D-glycero-alpha-D-manno-Heptose 1-phosphate. D-glycero-alpha-D-manno-Heptose 1,7-bisphosphate + H2O <=> D-glycero-alpha-D-manno-Heptose 1-phosphate + Orthophosphate (R09771, EC 3.1.3.83). Catalysed by D-glycero-D-manno-heptose 1,7-bisphosphate phosphatase: BBta_5672.
4) D-glycero-alpha-D-manno-Heptose 1-phosphate <=> GDP-D-glycero-alpha-D-manno-heptose. Reaction R09772. No gene is listed for this step.

## Reaction sequence 111 (genes listed for only part of it)
1) UDP-N-acetyl-alpha-D-glucosamine <=> UDP-N-acetyl-2-amino-2-deoxy-D-glucuronate. UDP-N-acetyl-alpha-D-glucosamine + 2 NAD+ + H2O <=> UDP-N-acetyl-2-amino-2-deoxy-D-glucuronate + 2 NADH + 2 H+ (R00421, EC 1.1.1.136). Catalysed by UDP-N-acetyl-D-glucosamine/UDP-N-acetyl-D-galactosamine dehydrogenase: BBta_5622.
2) UDP-N-acetyl-2-amino-2-deoxy-D-glucuronate <=> UDP-N-acetyl-D-galactosaminuronic acid. Reaction R08706. No gene is listed for this step.
3) From the substrate of step 1: UDP-N-acetyl-alpha-D-glucosamine <=> UDP-N-acetyl-D-galactosamine. Reaction R00418. No gene is listed for this step.
4) UDP-N-acetyl-D-galactosamine <=> UDP-N-acetyl-D-galactosaminuronic acid. UDP-N-acetyl-D-galactosamine + 2 NAD+ + H2O <=> UDP-N-acetyl-D-galactosaminuronic acid + 2 NADH + 2 H+ (R06894, EC 1.1.1.-). Catalysed by UDP-N-acetyl-D-glucosamine/UDP-N-acetyl-D-galactosamine dehydrogenase: BBta_5622.

## Further reactions
* (25R)-3alpha,7alpha,12alpha-Trihydroxy-5beta-cholestan-26-oyl-CoA <=> (25S)-3alpha,7alpha,12alpha-Trihydroxy-5beta-cholestan-26-oyl-CoA (R08734, EC 5.1.99.4). Catalysed by alpha-methylacyl-CoA racemase: BBta_0571.
* (25R)-3alpha,7alpha-Dihydroxy-5beta-cholestanoyl-CoA <=> (25S)-3alpha,7alpha-Dihydroxy-5beta-cholestanoyl-CoA (R08739, EC 5.1.99.4). Catalysed by alpha-methylacyl-CoA racemase: BBta_0571.
* 3-Hydroxypropionyl-CoA <=> Propenoyl-CoA. 3-Hydroxypropionyl-CoA <=> Propenoyl-CoA + H2O (R03045, EC 4.2.1.17). Catalysed by enoyl-CoA hydratase: BBta_3005; 3-hydroxyacyl-CoA dehydrogenase / enoyl-CoA hydratase / 3-hydroxybutyryl-CoA epimerase: BBta_0817.
* Propenoyl-CoA <=> Propanoyl-CoA. Propanoyl-CoA + NADP+ <=> Propenoyl-CoA + NADPH + H+ (R00919, EC 1.3.1.-). Catalysed by acrylyl-CoA reductase (NADPH): BBta_2364.
* 3-Methylfumaryl-CoA <=> (3S)-Citramalyl-CoA. 3-Methylfumaryl-CoA + H2O <=> (3S)-Citramalyl-CoA (R09282, EC 4.2.1.153). Catalysed by 3-methylfumaryl-CoA hydratase: BBta_6665.
* 2-Hydroxymuconate <=> gamma-Oxalocrotonate (R03966, EC 5.3.2.6). Catalysed by 4-oxalocrotonate tautomerase: BBta_1741, BBta_1900, BBta_2242, BBta_4893.
* 2-Hydroxy-2,4-pentadienoate <=> 4-Hydroxy-2-oxopentanoate. 2-Hydroxy-2,4-pentadienoate + H2O <=> 4-Hydroxy-2-oxopentanoate (R02601, EC 4.2.1.80). Catalysed by 2-keto-4-pentenoate hydratase: BBta_0175, BBta_5513.
* 2-Hydroxy-5-methyl-cis,cis-muconate <=> 2-Oxo-5-methyl-cis-muconate (R05389, EC 5.3.2.6). Catalysed by 4-oxalocrotonate tautomerase: BBta_1741, BBta_1900, BBta_2242, BBta_4893.
* 3-Oxo-OPC8-CoA <=> OPC6-CoA. OPC6-CoA + Acetyl-CoA <=> CoA + 3-Oxo-OPC8-CoA (R07891, EC 2.3.1.16). Catalysed by acetyl-CoA acyltransferase: pimB, BBta_7123.
* 3-Oxo-OPC6-CoA <=> OPC4-CoA. OPC4-CoA + Acetyl-CoA <=> CoA + 3-Oxo-OPC6-CoA (R07895, EC 2.3.1.16). Catalysed by acetyl-CoA acyltransferase: pimB, BBta_7123.
* 3-Oxo-OPC4-CoA <=> (+)-7-Isojasmonic acid CoA. (+)-7-Isojasmonic acid CoA + Acetyl-CoA <=> CoA + 3-Oxo-OPC4-CoA (R07899, EC 2.3.1.16). Catalysed by acetyl-CoA acyltransferase: pimB, BBta_7123.
* 2-Oxoglutarate + Acetyl-CoA <=> (R)-2-Hydroxybutane-1,2,4-tricarboxylate. Acetyl-CoA + H2O + 2-Oxoglutarate <=> (R)-2-Hydroxybutane-1,2,4-tricarboxylate + CoA (R00271, EC 2.3.3.14). Catalysed by homocitrate synthase NifV: nifV (BBta_5875).
* Acetoacetyl-CoA <=> (R)-3-Hydroxybutanoyl-CoA. (R)-3-Hydroxybutanoyl-CoA + NADP+ <=> Acetoacetyl-CoA + NADPH + H+ (R01977, EC 1.1.1.36). Catalysed by acetoacetyl-CoA reductase: phbB (BBta_7613).
* (2S)-Ethylmalonyl-CoA <=> (2R)-Ethylmalonyl-CoA (R09979, EC 5.1.99.1). Catalysed by methylmalonyl-CoA/ethylmalonyl-CoA epimerase: BBta_4545.
* 2-Oxoglutarate <=> L-Glutamate. L-Glutamate + NADP+ + H2O <=> 2-Oxoglutarate + Ammonia + NADPH + H+ (R00248, EC 1.4.1.13, 1.4.1.3). Catalysed by glutamate dehydrogenase (NAD(P)+): gdh (BBta_2839); glutamate synthase (NADPH) large chain: gltB (BBta_1371); glutamate synthase (NADPH) small chain: gltD (BBta_1370).
* 5-Methylphenazine-1-carboxylate <=> Pyocyanine. 5-Methylphenazine-1-carboxylate + NADH + Oxygen <=> Pyocyanine + NAD+ + CO2 + H2O (R11346, EC 1.14.13.218). Catalysed by 5-methylphenazine-1-carboxylate 1-monooxygenase: BBta_2684, BBta_7587.
* Dolichyl phosphate D-mannose + [Protein]-L-serine <=> (Man)1 (Ser/Thr)1. Dolichyl phosphate D-mannose + [Protein]-L-serine <=> Dolichyl phosphate + G13027 (R07620, EC 2.4.1.109). Catalysed by dolichyl-phosphate-mannose-protein mannosyltransferase: BBta_2206.
* 5-Aminopentanoate <=> 5-Oxopentanoate. 5-Aminopentanoate + 2-Oxoglutarate <=> 5-Oxopentanoate + L-Glutamate (R02274, EC 2.6.1.48). Catalysed by 4-aminobutyrate aminotransferase / (S)-3-amino-2-methylpropionate transaminase / 5-aminovalerate transaminase: gabT.
* 5-Oxopentanoate <=> Glutarate. 5-Oxopentanoate + NAD+ + H2O <=> Glutarate + NADH + H+ (R02401, EC 1.2.1.20). Catalysed by succinate-semialdehyde dehydrogenase / glutarate-semialdehyde dehydrogenase: gabD, BBta_1602, BBta_3039.
* Glutaryl-CoA <=> Crotonoyl-CoA. Glutaryl-CoA + Electron-transferring flavoprotein <=> Crotonoyl-CoA + Reduced electron-transferring flavoprotein + CO2 (R02488, EC 1.3.8.6). Catalysed by glutaryl-CoA dehydrogenase: gcdH (BBta_2451).
* D-Lysine <=> 6-Amino-2-oxohexanoate (R13034). Catalysed by D-lysine oxidase: BBta_4795.
* L-2-Aminoadipate 6-semialdehyde <=> L-2-Aminoadipate (R13037). Catalysed by L-aminoadipate-semialdehyde dehydrogenase: BBta_1249, BBta_2411.
* L-2-Aminoadipate <=> 2-Oxoadipate. L-2-Aminoadipate + 2-Oxoglutarate <=> 2-Oxoadipate + L-Glutamate (R01939, EC 2.6.1.39). Catalysed by 2-aminoadipate transaminase: BBta_2449.
* 2-Oxoadipate <=> (R)-2-Hydroxyglutarate. 2-Oxoadipate + Oxygen <=> (R)-2-Hydroxyglutarate + CO2 (R13011, EC 1.13.11.93). Catalysed by 2-oxoadipate dioxygenase/decarboxylase: BBta_1250.
* D-Glycerate <=> 2-Phospho-D-glycerate. D-Glycerate + ATP <=> 2-Phospho-D-glycerate + ADP (R08572, EC 2.7.1.165). Catalysed by glycerate 2-kinase: BBta_7083.
* D-Ribulose 1-phosphate <=> Glycerone phosphate. D-Ribulose 1-phosphate <=> Glycerone phosphate + Glycolaldehyde (R12696, EC 4.1.2.17). Catalysed by L-fuculose-phosphate aldolase: fucA (BBta_3232).
* Demethylmenaquinol <=> Menaquinol. Demethylmenaquinol + S-Adenosyl-L-methionine <=> Menaquinol + S-Adenosyl-L-homocysteine (R09736, EC 2.1.1.163). Catalysed by demethylmenaquinone methyltransferase / 2-methoxy-6-polyprenyl-1,4-benzoquinol methylase: ubiE.
* D-Xylulose <=> D-Xylulose 5-phosphate. ATP + D-Xylulose <=> ADP + D-Xylulose 5-phosphate (R01639, EC 2.7.1.17). Catalysed by xylulokinase: xylB (BBta_2713), xylB (BBta_6709).
* trans-Cinnamate <=> cis-3-(3-Carboxyethenyl)-3,5-cyclohexadiene-1,2-diol. trans-Cinnamate + Oxygen + NADH + H+ <=> cis-3-(3-Carboxyethenyl)-3,5-cyclohexadiene-1,2-diol + NAD+ (R06783, EC 1.14.12.19). Catalysed by 3-phenylpropionate/trans-cinnamate dioxygenase ferredoxin reductase component: BBta_2836.
* trans-3-Hydroxycinnamate <=> trans-2,3-Dihydroxycinnamate. trans-3-Hydroxycinnamate + Oxygen + NADH + H+ <=> trans-2,3-Dihydroxycinnamate + H2O + NAD+ (R06787, EC 1.14.13.127). Catalysed by 3-(3-hydroxy-phenyl)propionate hydroxylase: BBta_0563, BBta_1323, BBta_5585.
* 3,4-Dihydroxy-L-phenylalanine <=> 4,5-seco-Dopa. 3,4-Dihydroxy-L-phenylalanine + Oxygen <=> 4,5-seco-Dopa (R08836, EC 1.13.11.-). Catalysed by 4,5-DOPA dioxygenase extradiol: BBta_6127.
* Coproporphyrin III <=> Fe-coproporphyrin III. Fe-coproporphyrin III + 2 H+ <=> Coproporphyrin III + Fe2+ (R11329, EC 4.99.1.9). Catalysed by protoporphyrin/coproporphyrin ferrochelatase: hemH.
* L-Galactose <=> L-Galactono-1,4-lactone. L-Galactose + NAD+ <=> L-Galactono-1,4-lactone + NADH + H+ (R07675, EC 1.1.1.122). Catalysed by D-threo-aldose 1-dehydrogenase: BBta_1823.
* Glycine <=> 5-Aminolevulinate. Succinyl-CoA + Glycine <=> 5-Aminolevulinate + CoA + CO2 (R00830, EC 2.3.1.37). Catalysed by 5-aminolevulinate synthase: hemA (BBta_0861), hemA (BBta_4023), hemA (BBta_6405).
* Sirohydrochlorin <=> Siroheme. Siroheme + 2 H+ <=> Fe2+ + Sirohydrochlorin (R02864, EC 4.99.1.4). Catalysed by uroporphyrin-III C-methyltransferase / precorrin-2 dehydrogenase / sirohydrochlorin ferrochelatase: cysG.
* N-Acetyl-L-citrulline <=> L-Citrulline. N-Acetyl-L-citrulline + H2O <=> Acetate + L-Citrulline (R09107, EC 3.5.1.16). Catalysed by acetylornithine deacetylase: BBta_3717, BBta_3889, BBta_4285.
* Anthraniloyl-CoA <=> 2-Methylquinolin-4-ol. Anthraniloyl-CoA + 2 Malonyl-CoA <=> 2-Methylquinolin-4-ol + 3 CO2 + 3 CoA (R12049, EC 2.3.1.-). Catalysed by acyl carrier protein: acpP (BBta_3819).
* Indoleglycerol phosphate <=> Indole. Indoleglycerol phosphate <=> Indole + D-Glyceraldehyde 3-phosphate (R02340, EC 4.2.1.20). Catalysed by tryptophan synthase alpha chain: trpA; tryptophan synthase beta chain: trpB.
* Nitrogen <=> Ammonia. 16 ATP + Nitrogen + 8 Reduced ferredoxin + 8 H+ + 16 H2O <=> 16 Orthophosphate + 16 ADP + 8 Oxidized ferredoxin + 2 Ammonia + Hydrogen (R05185, EC 1.18.6.1). Catalysed by nitrogenase molybdenum-iron protein alpha chain: nifD (BBta_5924); nitrogenase iron protein NifH: nifH (BBta_5879), nifH (BBta_5925); nitrogenase molybdenum-iron protein beta chain: nifK (BBta_5923).
* Acetate <=> Acetyl-CoA. ATP + Acetate + CoA <=> AMP + Diphosphate + Acetyl-CoA (R00235, EC 6.2.1.1). Catalysed by acetyl-CoA synthetase: acsA (BBta_0333), BBta_3582, BBta_6789.
* L-Gulonate <=> L-Gulono-1,4-lactone. L-Gulono-1,4-lactone + H2O <=> L-Gulonate (R02933, EC 3.1.1.17). Catalysed by gluconolactonase: BBta_2832, BBta_2929, BBta_4803, BBta_6274, BBta_6492.
* 5,10-Methylenetetrahydrofolate <=> 5-Methyltetrahydrofolate. 5-Methyltetrahydrofolate + NAD+ <=> 5,10-Methylenetetrahydrofolate + NADH + H+ (R07168, EC 1.5.1.54). Catalysed by methylenetetrahydrofolate reductase (NADH): metF (BBta_7060).
* L-4-Hydroxyphenylglycine + L-Arginine + L-Serine <=> Nocardicin G. 5 ATP + 3 L-4-Hydroxyphenylglycine + L-Arginine + L-Serine + H2O <=> 5 AMP + 5 Diphosphate + Nocardicin G + L-4-Hydroxyphenylglycyl-L-arginine (R10880). Catalysed by MbtH protein: BBta_1084, BBta_4111.
* L-Tryptophan <=> Tryptamine. L-Tryptophan <=> Tryptamine + CO2 (R00685, EC 4.1.1.105, 4.1.1.28). Catalysed by aromatic-L-amino-acid/L-tryptophan decarboxylase: BBta_5531.
* 2-trans,6-trans-Farnesal <=> Farnesoic acid. 2-trans,6-trans-Farnesal + NAD+ + H2O <=> Farnesoic acid + NADH + H+ (R08146, EC 1.2.1.3). Catalysed by aldehyde dehydrogenase (NAD+): BBta_1974, BBta_2831, BBta_3841, BBta_7827.
* L-Threonine <=> 2-Oxobutanoate. L-Threonine <=> 2-Oxobutanoate + Ammonia (R00996, EC 4.3.1.19). Catalysed by threonine dehydratase: BBta_3984, BBta_5562, BBta_6086; L-serine/L-threonine ammonia-lyase: BBta_7663.
* S-Adenosyl-L-homocysteine <=> S-Ribosyl-L-homocysteine. S-Adenosyl-L-homocysteine + H2O <=> S-Ribosyl-L-homocysteine + Adenine (R00194, EC 3.2.2.9). Catalysed by adenosylhomocysteine nucleosidase: BBta_2970.
* 7,8-Dihydroneopterin 3'-triphosphate <=> 6-Pyruvoyltetrahydropterin. 7,8-Dihydroneopterin 3'-triphosphate <=> 6-Pyruvoyltetrahydropterin + Triphosphate (R04286, EC 4.2.3.12). Catalysed by 6-pyruvoyltetrahydropterin/6-carboxytetrahydropterin synthase: BBta_2297.
* L-Tyrosine <=> Tyramine. L-Tyrosine <=> Tyramine + CO2 (R00736, EC 4.1.1.28). Catalysed by aromatic-L-amino-acid/L-tryptophan decarboxylase: BBta_5531.
* Ammonia <=> L-Glutamine. ATP + L-Glutamate + Ammonia <=> ADP + Orthophosphate + L-Glutamine (R00253, EC 6.3.1.2). Catalysed by glutamine synthetase: BBta_0878, BBta_3191, glnII (BBta_4311), glnA (BBta_4581).
* (2R)-3-Sulfolactate <=> 3-Sulfopyruvate. (2R)-3-Sulfolactate + NAD+ <=> 3-Sulfopyruvate + NADH + H+ (R07136, EC 1.1.1.37). Catalysed by malate dehydrogenase: mdh.
* 3-Oxopropanoate <=> Acetyl-CoA. 3-Oxopropanoate + CoA + NAD+ <=> Acetyl-CoA + CO2 + NADH + H+ (R00705, EC 1.2.1.18, 1.2.1.27). Catalysed by malonate-semialdehyde dehydrogenase (acetylating) / methylmalonate-semialdehyde dehydrogenase: BBta_3578.
* 3-Oxopropanoate <=> Acetyl-CoA. 3-Oxopropanoate + CoA + NADP+ <=> Acetyl-CoA + CO2 + NADPH + H+ (R00706, EC 1.2.1.18). Catalysed by malonate-semialdehyde dehydrogenase (acetylating) / methylmalonate-semialdehyde dehydrogenase: BBta_3578.
* Uracil <=> (Z)-3-Ureidoacrylate peracid. Uracil + Reduced FMN + Oxygen <=> (Z)-3-Ureidoacrylate peracid + FMN (R09936, EC 1.14.99.46). Catalysed by pyrimidine oxygenase: ycdM (BBta_1128).
* 3-Aminopropanal <=> beta-Alanine. 3-Aminopropanal + NAD+ + H2O <=> beta-Alanine + NADH + H+ (R00904, EC 1.2.1.3). Catalysed by aldehyde dehydrogenase (NAD+): BBta_1974, BBta_2831, BBta_3841, BBta_7827.
* 8-Amino-7-(carboxyamino)nonanoate <=> Dethiobiotin. 8-Amino-7-(carboxyamino)nonanoate + ATP <=> Dethiobiotin + ADP + Orthophosphate (R12934, EC 6.3.3.3). Catalysed by dethiobiotin synthetase: bioD.
* D-Glucose 1-phosphate <=> CDP-glucose. CTP + D-Glucose 1-phosphate <=> Diphosphate + CDP-glucose (R00956, EC 2.7.7.33). Catalysed by glucose-1-phosphate cytidylyltransferase: BBta_1052.
* CDP-4-dehydro-6-deoxy-D-glucose <=> CDP-4-dehydro-3,6-dideoxy-D-glucose. CDP-4-dehydro-3,6-dideoxy-D-glucose + NAD+ + H2O <=> CDP-4-dehydro-6-deoxy-D-glucose + NADH + H+ (R03391, EC 1.17.1.1). Catalysed by CDP-4-dehydro-6-deoxyglucose reductase, E3: BBta_2827, BBta_7472.
* CDP-4-dehydro-6-deoxy-D-glucose <=> CDP-4-dehydro-3,6-dideoxy-D-glucose. CDP-4-dehydro-3,6-dideoxy-D-glucose + NADP+ + H2O <=> CDP-4-dehydro-6-deoxy-D-glucose + NADPH + H+ (R03392, EC 1.17.1.1). Catalysed by CDP-4-dehydro-6-deoxyglucose reductase, E3: BBta_2827, BBta_7472.
* L-Histidine <=> Hercynine. L-Histidine + 3 S-Adenosyl-L-methionine + H+ <=> Hercynine + 3 S-Adenosyl-L-homocysteine (R01169, EC 2.1.1.44). Catalysed by L-histidine Nalpha-methyltransferase: BBta_5395.
* UDP-2-acetamido-2-deoxy-alpha-D-ribo-hex-3-uluronate <=> UDP-2-acetamido-3-amino-2,3-dideoxy-alpha-D-glucuronate. UDP-2-acetamido-2-deoxy-alpha-D-ribo-hex-3-uluronate + L-Glutamate <=> UDP-2-acetamido-3-amino-2,3-dideoxy-alpha-D-glucuronate + 2-Oxoglutarate (R10141, EC 2.6.1.98). Catalysed by UDP-2-acetamido-2-deoxy-ribo-hexuluronate aminotransferase: BBta_5614.
* gamma-Carotene <=> 1'-Hydroxy-gamma-carotene. gamma-Carotene + H2O <=> 1'-Hydroxy-gamma-carotene (R07516, EC 4.2.1.131). Catalysed by carotenoid 1,2-hydratase: crtC.
* 1'-Hydroxy-1',2'-dihydro-beta,psi-caroten-4'-one <=> Thiothece-474. 1'-Hydroxy-1',2'-dihydro-beta,psi-caroten-4'-one + S-Adenosyl-L-methionine <=> Thiothece-474 + S-Adenosyl-L-homocysteine (R12753, EC 2.1.1.210). Catalysed by demethylspheroidene O-methyltransferase: crtF.
* 1D-myo-Inositol 3-phosphate <=> myo-Inositol. 1D-myo-Inositol 3-phosphate + H2O <=> myo-Inositol + Orthophosphate (R01187, EC 3.1.3.25). Catalysed by myo-inositol-1(or 4)-monophosphatase: BBta_1688, BBta_6932.
* Agmatine <=> Putrescine. Agmatine + H2O <=> Putrescine + Urea (R01157, EC 3.5.3.11). Catalysed by agmatinase: BBta_0743.
* 5-Hydroxy-L-tryptophan <=> Serotonin. 5-Hydroxy-L-tryptophan <=> Serotonin + CO2 (R02701, EC 4.1.1.28). Catalysed by aromatic-L-amino-acid/L-tryptophan decarboxylase: BBta_5531.
* 3,4-Dihydroxy-L-phenylalanine <=> Dopamine. 3,4-Dihydroxy-L-phenylalanine <=> Dopamine + CO2 (R02080, EC 4.1.1.28). Catalysed by aromatic-L-amino-acid/L-tryptophan decarboxylase: BBta_5531.
* 1-Acyl-sn-glycerol 3-phosphate <=> Phosphatidate. Phosphatidate + CoA <=> 1-Acyl-sn-glycerol 3-phosphate + Acyl-CoA (R02241, EC 2.3.1.51). Catalysed by 1-acyl-sn-glycerol-3-phosphate acyltransferase: BBta_1179.
* 2,5-Dioxopentanoate <=> 2-Oxoglutarate. 2,5-Dioxopentanoate + NADP+ + H2O <=> 2-Oxoglutarate + NADPH + H+ (R00264, EC 1.2.1.3). Catalysed by aldehyde dehydrogenase (NAD+): BBta_1974, BBta_2831, BBta_3841, BBta_7827.
* N6-Hydroxy-L-lysine <=> N6-Acetyl-N6-hydroxy-L-lysine. Acetyl-CoA + N6-Hydroxy-L-lysine <=> CoA + N6-Acetyl-N6-hydroxy-L-lysine (R03168, EC 2.3.1.102). Catalysed by acetyl CoA:N6-hydroxylysine acetyl transferase: BBta_1092.
* Prephenate <=> 3-(4-Hydroxyphenyl)pyruvate. Prephenate + NAD+ <=> 3-(4-Hydroxyphenyl)pyruvate + CO2 + NADH + H+ (R01728, EC 1.3.1.12). Catalysed by cyclohexadieny/prephenate dehydrogenase: tyrC.
* L-Arogenate <=> L-Phenylalanine. L-Arogenate <=> L-Phenylalanine + H2O + CO2 (R00691, EC 4.2.1.51, 4.2.1.91). Catalysed by cyclohexadienyl dehydratase: BBta_4123; prephenate dehydratase: pheA.
* UDP-D-xylose <=> UDP-L-arabinose. UDP-L-arabinose <=> UDP-D-xylose (R01473, EC 5.1.3.5). Catalysed by UDP-arabinose 4-epimerase: exoB (BBta_1626).
* Methanol <=> Formaldehyde. Methanol + 2 Ferricytochrome cL <=> Formaldehyde + 2 Ferrocytochrome cL + 2 H+ (R01146, EC 1.1.2.10). Catalysed by lanthanide-dependent methanol dehydrogenase: mxaF' (BBta_5968).
* Hexadecanoic acid <=> Palmitoyl-CoA. ATP + Hexadecanoic acid + CoA <=> AMP + Palmitoyl-CoA + Diphosphate (R01280, EC 6.2.1.3). Catalysed by long-chain-fatty-acid---CoA ligase: BBta_0674, BBta_0681, BBta_0779, fadD (BBta_0952), BBta_2927, BBta_5715, BBta_7073.

Name of this pathway: Metabolic pathways - Bradyrhizobium sp. BTAi1
KEGG pathway bbt01100
